Biosynthesis of secondary metabolites in Toxoplasma gondii ME49 (part 1 of 2)
Subsystem of model_Tgondii_diamond (BioSystemsUM/merlinv4_paper), a genome-scale metabolic model of Toxoplasma gondii ME49. It holds 217 reactions and 190 genes.

1. Dopamine + H2O + Oxygen <=> 3,4-Dihydroxyphenylacetaldehyde + Ammonia + Hydrogen peroxide (R04300__in), EC 1.4.3.4, 1.4.9.2, 1.4.3.21
   H2O + Oxygen + Dopamine <-> Ammonia + 3,4-Dihydroxyphenylacetaldehyde + Hydrogen peroxide  (inside)
   Genes: LSD1

2. Mandelonitrile <=> Hydrogen cyanide + Benzaldehyde (R01767__in), EC 4.1.2.10
   Mandelonitrile <-> Hydrogen cyanide + Benzaldehyde  (inside)
   Genes: TGME49_253120 or TGME49_244850 or TGME49_213340

3. 2-Phospho-D-glycerate <=> 3-Phospho-D-glycerate (R01518__in), EC 5.4.2.12, 5.4.2.11
   2-Phospho-D-glycerate <-> 3-Phospho-D-glycerate  (inside)
   Genes: PGMII

4. 3-Phospho-D-glycerate + NAD+ <=> 3-Phosphonooxypyruvate + NADH + H+ (R01513__in), EC 1.1.1.95
   NAD+ + 3-Phospho-D-glycerate <-> 3-Phosphonooxypyruvate + H+ + NADH  (inside)
   Genes: TGME49_239820

5. O-Phospho-L-serine + 2-Oxoglutarate <=> 3-Phosphonooxypyruvate + L-Glutamate (R04173__in), EC 2.6.1.52
   O-Phospho-L-serine + 2-Oxoglutarate <-> 3-Phosphonooxypyruvate + L-Glutamate  (inside)
   Genes: TGME49_218780

6. L-Tyrosine + 2-Oxoglutarate <=> 3-(4-Hydroxyphenyl)pyruvate + L-Glutamate (R00734__in), EC 2.6.1.57, 2.6.1.5, 2.6.1.1, 2.6.1.9
   L-Tyrosine + 2-Oxoglutarate <-> L-Glutamate + 3-(4-Hydroxyphenyl)pyruvate  (inside)
   Genes: TGME49_248600 or TGME49_310680

7. L-Valine + 2-Oxoglutarate <=> 3-Methyl-2-oxobutanoic acid + L-Glutamate (R01214__in), EC 2.6.1.42, 2.6.1.6
   2-Oxoglutarate + L-Valine <-> L-Glutamate + 3-Methyl-2-oxobutanoic acid  (inside)
   Genes: TGME49_297850

8. tRNA(Glu) + L-Glutamate + ATP <=> L-Glutamyl-tRNA(Glu) + Diphosphate + AMP (R05578__in), EC 6.1.1.17, 6.1.1.24
   L-Glutamate + ATP + tRNA(Glu) <-> Diphosphate + L-Glutamyl-tRNA(Glu) + AMP  (inside)
   Genes: TGME49_241870 or TGME49_263870

9. L-Histidinol phosphate + 2-Oxoglutarate <=> 3-(Imidazol-4-yl)-2-oxopropyl phosphate + L-Glutamate (R03243__in), EC 2.6.1.9
   L-Histidinol phosphate + 2-Oxoglutarate <-> L-Glutamate + 3-(Imidazol-4-yl)-2-oxopropyl phosphate  (inside)
   Genes: TGME49_310680

10. L-Aspartate + 2-Oxoglutarate <=> Oxaloacetate + L-Glutamate (R00355__in), EC 2.6.1.1
   L-Aspartate + 2-Oxoglutarate <-> L-Glutamate + Oxaloacetate  (inside)
   Genes: TGME49_248600

11. Glycine + 2-Oxoglutarate <=> Glyoxylate + L-Glutamate (R00372__in), EC 2.6.1.44, 2.6.1.4
   Glycine + 2-Oxoglutarate <-> L-Glutamate + Glyoxylate  (inside)
   Genes: TGME49_264030

12. L-Ornithine + 2-Oxoglutarate <=> L-Glutamate 5-semialdehyde + L-Glutamate (R00667__in), EC 2.6.1.13
   L-Ornithine + 2-Oxoglutarate <-> L-Glutamate + L-Glutamate 5-semialdehyde  (inside)
   Genes: TGME49_269110

13. ATP + L-Aspartate + L-Glutamine + H2O <=> AMP + Diphosphate + L-Asparagine + L-Glutamate (R00578__in), EC 6.3.5.4
   L-Aspartate + H2O + ATP + L-Glutamine <-> Diphosphate + L-Asparagine + L-Glutamate + AMP  (inside)
   Genes: TGME49_253430

14. L-Leucine + 2-Oxoglutarate <=> 4-Methyl-2-oxopentanoate + L-Glutamate (R01090__in), EC 2.6.1.42, 2.6.1.67, 2.6.1.6
   L-Leucine + 2-Oxoglutarate <-> L-Glutamate + 4-Methyl-2-oxopentanoate  (inside)
   Genes: TGME49_297850

15. L-Phenylalanine + 2-Oxoglutarate <=> Phenylpyruvate + L-Glutamate (R00694__in), EC 2.6.1.57, 2.6.1.5, 2.6.1.1, 2.6.1.9
   2-Oxoglutarate + L-Phenylalanine <-> L-Glutamate + Phenylpyruvate  (inside)
   Genes: TGME49_248600 or TGME49_310680

16. ATP + L-Glutamate <=> ADP + L-Glutamyl 5-phosphate (R00239__in), EC 2.7.2.11
   L-Glutamate + ATP <-> L-Glutamyl 5-phosphate + ADP  (inside)
   Genes: TGME49_265010

17. L-Glutamate 5-semialdehyde + Orthophosphate + NADP+ <=> L-Glutamyl 5-phosphate + NADPH + H+ (R03313__in), EC 1.2.1.41
   L-Glutamate 5-semialdehyde + NADP+ + Orthophosphate <-> H+ + L-Glutamyl 5-phosphate + NADPH  (inside)
   Genes: TGME49_270550

18. L-Isoleucine + 2-Oxoglutarate <=> (S)-3-Methyl-2-oxopentanoic acid + L-Glutamate (R02199__in), EC 2.6.1.42
   L-Isoleucine + 2-Oxoglutarate <-> L-Glutamate + (S)-3-Methyl-2-oxopentanoic acid  (inside)
   Genes: TGME49_297850

19. 4-Methyl-2-oxopentanoate + CO2 <=> (2S)-2-Isopropyl-3-oxosuccinate (R01652__in), EC 1.1.1.85
   4-Methyl-2-oxopentanoate + CO2 <-> (2S)-2-Isopropyl-3-oxosuccinate  (inside)

20. ATP + L-Aspartate + Ammonia <=> AMP + Diphosphate + L-Asparagine (R00483__in), EC 6.3.1.1, 6.3.5.4
   L-Aspartate + Ammonia + ATP <-> Diphosphate + L-Asparagine + AMP  (inside)
   Genes: TGME49_253430

21. L-Asparagine + H2O <=> L-Aspartate + Ammonia (R00485__in), EC 3.5.5.4, 3.5.1.1, 3.5.1.38
   L-Asparagine + H2O <-> L-Aspartate + Ammonia  (inside)
   Genes: TGME49_288740

22. ATP + L-Aspartate <=> ADP + 4-Phospho-L-aspartate (R00480__in), EC 2.7.2.4
   L-Aspartate + ATP <-> ADP + 4-Phospho-L-aspartate  (inside)
   Genes: TGME49_227090

23. L-Aspartate 4-semialdehyde + Orthophosphate + NADP+ <=> 4-Phospho-L-aspartate + NADPH + H+ (R02291__in), EC 1.2.1.11
   NADP+ + L-Aspartate 4-semialdehyde + Orthophosphate <-> H+ + 4-Phospho-L-aspartate + NADPH  (inside)
   Genes: TGME49_205420

24. ATP + Oxaloacetate <=> ADP + Phosphoenolpyruvate + CO2 (R00341__in), EC 4.1.1.49
   ATP + Oxaloacetate <-> Phosphoenolpyruvate + ADP + CO2  (inside)
   Genes: TGME49_289930 or TGME49_289650

25. 2-Phospho-D-glycerate <=> Phosphoenolpyruvate + H2O (R00658__in), EC 4.2.1.11
   2-Phospho-D-glycerate <-> Phosphoenolpyruvate + H2O  (inside)
   Genes: TGME49_268850 or TGME49_268860

26. Phosphoenolpyruvate + D-Erythrose 4-phosphate + H2O <=> 2-Dehydro-3-deoxy-D-arabino-heptonate 7-phosphate + Orthophosphate (R01826__in), EC 2.5.1.54
   Phosphoenolpyruvate + H2O + D-Erythrose 4-phosphate <-> 2-Dehydro-3-deoxy-D-arabino-heptonate 7-phosphate + Orthophosphate  (inside)
   Genes: TGME49_221260

27. ATP + Pyruvate <=> ADP + Phosphoenolpyruvate (R00200__in), EC 2.7.1.40
   ATP + Pyruvate <-> Phosphoenolpyruvate + ADP  (inside)
   Genes: PYKII or PYKI

28. (S)-Malate + NAD+ <=> Oxaloacetate + NADH + H+ (R00342__in), EC 1.1.1.37, 1.1.1.299
   NAD+ + (S)-Malate <-> H+ + NADH + Oxaloacetate  (inside)
   Genes: LDH2 or MDH or LDH1

29. ATP + Citrate + CoA <=> ADP + Orthophosphate + Acetyl-CoA + Oxaloacetate (R00352__in), EC 2.3.3.8
   ATP + Citrate + CoA <-> ADP + Orthophosphate + Oxaloacetate + Acetyl-CoA  (inside)
   Genes: TGME49_223840

30. (+)-7-Isojasmonic acid CoA + Acetyl-CoA <=> CoA + 3-Oxo-OPC4-CoA (R07899__in), EC 2.3.1.16
   (+)-7-Isojasmonic acid CoA + Acetyl-CoA <-> 3-Oxo-OPC4-CoA + CoA  (inside)
   Genes: TGME49_273740

31. ATP + Acetyl-CoA + HCO3- <=> ADP + Orthophosphate + Malonyl-CoA (R00742__in), EC 6.4.1.2
   ATP + HCO3- + Acetyl-CoA <-> ADP + Malonyl-CoA + Orthophosphate  (inside)
   Genes: ACC2 or ACC1

32. 6 (S)-Methylmalonyl-CoA + Malonyl-CoA + 5 NADPH + 5 H+ <=> Narbonolide + 7 CoA + 7 CO2 + 5 NADP+ + 2 H2O (R06459__in), EC 2.3.1.240
   5 H+ + Malonyl-CoA + 5 NADPH + 6 (S)-Methylmalonyl-CoA <-> 2 H2O + 5 NADP+ + Narbonolide + 7 CO2 + 7 CoA  (inside)
   Genes: TGME49_204560

33. 5 (S)-Methylmalonyl-CoA + Malonyl-CoA + 5 NADPH + 5 H+ <=> 10-Deoxymethynolide + 6 CoA + 6 CO2 + 5 NADP+ + 2 H2O (R06458__in), EC 2.3.1.239
   5 H+ + Malonyl-CoA + 5 NADPH + 5 (S)-Methylmalonyl-CoA <-> 2 H2O + 5 NADP+ + 10-Deoxymethynolide + 6 CO2 + 6 CoA  (inside)
   Genes: TGME49_204560

34. Very-long-chain acyl-CoA + Malonyl-CoA <=> Very-long-chain 3-oxoacyl-CoA + CO2 + CoA (R10825__in), EC 2.3.1.199
   Very-long-chain acyl-CoA + Malonyl-CoA <-> Very-long-chain 3-oxoacyl-CoA + CO2 + CoA  (inside)
   Genes: TGME49_205350 or TGME49_242380 or TGME49_253880

35. ATP + Acetate + CoA <=> AMP + Diphosphate + Acetyl-CoA (R00235__in), EC 6.2.1.1
   Acetate + ATP + CoA <-> Diphosphate + AMP + Acetyl-CoA  (inside)
   Genes: TGME49_232580 or TGME49_266640

36. Pyruvate + CoA + NAD+ <=> Acetyl-CoA + CO2 + NADH + H+ (R00209__in), EC 1.2.4.1, 2.3.1.12, 1.8.1.4
   NAD+ + Pyruvate + CoA <-> H+ + NADH + CO2 + Acetyl-CoA  (inside)
   Genes: PDHE1A or PDHE1B or PDHE3II or PDHE3I or PDHE2

37. OPC4-CoA + Acetyl-CoA <=> CoA + 3-Oxo-OPC6-CoA (R07895__in), EC 2.3.1.16
   OPC4-CoA + Acetyl-CoA <-> CoA + 3-Oxo-OPC6-CoA  (inside)
   Genes: TGME49_273740

38. Propanoyl-CoA + Acetyl-CoA <=> CoA + 2-Methylacetoacetyl-CoA (R00927__in), EC 2.3.1.9, 2.3.1.16
   Propanoyl-CoA + Acetyl-CoA <-> 2-Methylacetoacetyl-CoA + CoA  (inside)
   Genes: TGME49_301120 or TGME49_273740 or TGME49_273740

39. OPC6-CoA + Acetyl-CoA <=> CoA + 3-Oxo-OPC8-CoA (R07891__in), EC 2.3.1.16
   OPC6-CoA + Acetyl-CoA <-> 3-Oxo-OPC8-CoA + CoA  (inside)
   Genes: TGME49_273740

40. 5-Methyl-3-oxo-4-hexenoyl-CoA + CoA <=> 3-Methylcrotonyl-CoA + Acetyl-CoA (R08095__in), EC 2.3.1.16
   5-Methyl-3-oxo-4-hexenoyl-CoA + CoA <-> 3-Methylcrotonyl-CoA + Acetyl-CoA  (inside)
   Genes: TGME49_273740

41. 2 Acetyl-CoA <=> CoA + Acetoacetyl-CoA (R00238__in), EC 2.3.1.9, 2.3.1.16
   2 Acetyl-CoA <-> Acetoacetyl-CoA + CoA  (inside)
   Genes: TGME49_273740 or TGME49_301120

42. 7-Methyl-3-oxo-6-octenoyl-CoA + CoA <=> 5-Methylhex-4-enoyl-CoA + Acetyl-CoA (R08091__in), EC 2.3.1.16
   7-Methyl-3-oxo-6-octenoyl-CoA + CoA <-> 5-Methylhex-4-enoyl-CoA + Acetyl-CoA  (inside)
   Genes: TGME49_273740

43. 5,10-Methylenetetrahydrofolate + 3-Methyl-2-oxobutanoic acid + H2O <=> Tetrahydrofolate + 2-Dehydropantoate (R01226__in), EC 2.1.2.11
   H2O + 3-Methyl-2-oxobutanoic acid + 5,10-Methylenetetrahydrofolate <-> 2-Dehydropantoate + Tetrahydrofolate  (inside)
   Genes: TGME49_257050

44. Glycine + Tetrahydrofolate + NAD+ <=> 5,10-Methylenetetrahydrofolate + Ammonia + CO2 + NADH + H+ (R01221__in), EC 1.4.4.2, 2.1.2.10, 1.8.1.4
   Glycine + NAD+ + Tetrahydrofolate <-> H+ + Ammonia + NADH + CO2 + 5,10-Methylenetetrahydrofolate  (inside)
   Genes: PDHE3II or PDHE3I or TGME49_283820 or TGME49_237470

45. 5,10-Methylenetetrahydrofolate + Glycine + H2O <=> Tetrahydrofolate + L-Serine (R00945__in), EC 2.1.2.1
   Glycine + H2O + 5,10-Methylenetetrahydrofolate <-> L-Serine + Tetrahydrofolate  (inside)
   Genes: TGME49_234190

46. L-Serine + Hydrogen sulfide <=> L-Cysteine + H2O (R00891__in), EC 4.2.1.22
   Hydrogen sulfide + L-Serine <-> H2O + L-Cysteine  (inside)
   Genes: TGME49_259180 or TGME49_325200

47. L-Cystathionine + H2O <=> L-Cysteine + Ammonia + 2-Oxobutanoate (R01001__in), EC 4.4.1.1
   H2O + L-Cystathionine <-> 2-Oxobutanoate + Ammonia + L-Cysteine  (inside)
   Genes: TGME49_312930

48. O-Acetyl-L-serine + Hydrogen sulfide <=> L-Cysteine + Acetate (R00897__in), EC 2.5.1.65, 2.5.1.47
   Hydrogen sulfide + O-Acetyl-L-serine <-> Acetate + L-Cysteine  (inside)
   Genes: TGME49_259180 or TGME49_312930 or TGME49_278910

49. 7-O-Acetylsalutaridinol <=> Thebaine + Acetate (R04769__in), EC 4.2.99.24
   7-O-Acetylsalutaridinol <-> Acetate + Thebaine  (inside)

50. Acetaldehyde + NAD+ + H2O <=> Acetate + NADH + H+ (R00710__in), EC 1.2.1.5, 1.2.1.3
   H2O + Acetaldehyde + NAD+ <-> H+ + Acetate + NADH  (inside)
   Genes: TGME49_264000 or TGME49_288450

51. 3-Hydroxy-3-(4-methylpent-3-en-1-yl)glutaryl-CoA <=> 7-Methyl-3-oxo-6-octenoyl-CoA + Acetate (R08090__in), EC 4.1.3.4, 4.1.3.26
   3-Hydroxy-3-(4-methylpent-3-en-1-yl)glutaryl-CoA <-> Acetate + 7-Methyl-3-oxo-6-octenoyl-CoA  (inside)
   Genes: TGME49_204460

52. CDP-diacylglycerol + L-Serine <=> CMP + Phosphatidylserine (R01800__in), EC 2.7.8.8
   L-Serine + CDP-diacylglycerol <-> CMP + Phosphatidylserine  (inside)
   Genes: TGME49_261480

53. Phosphatidylserine <=> Phosphatidylethanolamine + CO2 (R02055__in), EC 4.1.1.65
   Phosphatidylserine <-> Phosphatidylethanolamine + CO2  (inside)
   Genes: TGME49_269920 or TGME49_225550

54. CDP-ethanolamine + 1,2-Diacyl-sn-glycerol <=> CMP + Phosphatidylethanolamine (R02057__in), EC 2.7.8.1
   1,2-Diacyl-sn-glycerol + CDP-ethanolamine <-> Phosphatidylethanolamine + CMP  (inside)
   Genes: TGME49_261760

55. S-Adenosyl-L-methionine + Phosphatidylethanolamine <=> S-Adenosyl-L-homocysteine + Phosphatidyl-N-methylethanolamine (R02056__in), EC 2.1.1.17
   Phosphatidylethanolamine + S-Adenosyl-L-methionine <-> Phosphatidyl-N-methylethanolamine + S-Adenosyl-L-homocysteine  (inside)
   Genes: TGME49_247920

56. S-Adenosyl-L-methionine + L-Homocysteine <=> S-Adenosyl-L-homocysteine + L-Methionine (R00650__in), EC 2.1.1.10
   S-Adenosyl-L-methionine + L-Homocysteine <-> L-Methionine + S-Adenosyl-L-homocysteine  (inside)
   Genes: TGME49_257750

57. S-Adenosyl-L-methionine + Protein C-terminal S-farnesyl-L-cysteine <=> S-Adenosyl-L-homocysteine + Protein C-terminal S-farnesyl-L-cysteine methyl ester (R04496__in), EC 2.1.1.100
   S-Adenosyl-L-methionine + Protein C-terminal S-farnesyl-L-cysteine <-> Protein C-terminal S-farnesyl-L-cysteine methyl ester + S-Adenosyl-L-homocysteine  (inside)
   Genes: TGME49_306470

58. S-Adenosyl-L-methionine + 3-Demethylubiquinol <=> S-Adenosyl-L-homocysteine + Ubiquinol (R12657__in), EC 2.1.1.64
   S-Adenosyl-L-methionine + 3-Demethylubiquinol <-> Ubiquinol + S-Adenosyl-L-homocysteine  (inside)
   Genes: TGME49_266850

59. S-Adenosyl-L-methionine + 2-Methoxy-6-all-trans-polyprenyl-1,4-benzoquinol <=> S-Adenosyl-L-homocysteine + 6-Methoxy-3-methyl-2-all-trans-polyprenyl-1,4-benzoquinol (R09737__in), EC 2.1.1.201
   2-Methoxy-6-all-trans-polyprenyl-1,4-benzoquinol + S-Adenosyl-L-methionine <-> 6-Methoxy-3-methyl-2-all-trans-polyprenyl-1,4-benzoquinol + S-Adenosyl-L-homocysteine  (inside)
   Genes: TGME49_295690

60. 2-Polyprenyl-6-hydroxyphenol + S-Adenosyl-L-methionine <=> 2-Polyprenyl-6-methoxyphenol + S-Adenosyl-L-homocysteine (R08769__in), EC 2.1.1.222
   2-Polyprenyl-6-hydroxyphenol + S-Adenosyl-L-methionine <-> 2-Polyprenyl-6-methoxyphenol + S-Adenosyl-L-homocysteine  (inside)
   Genes: TGME49_266850

61. Orthophosphate + Diphosphate + S-Adenosyl-L-methionine <=> ATP + L-Methionine + H2O (R00177__in), EC 2.5.1.6
   Diphosphate + S-Adenosyl-L-methionine + Orthophosphate <-> H2O + L-Methionine + ATP  (inside)
   Genes: TGME49_240690

62. O-Phospho-L-serine + H2O <=> L-Serine + Orthophosphate (R00582__in), EC 3.1.3.3
   H2O + O-Phospho-L-serine <-> L-Serine + Orthophosphate  (inside)
   Genes: TGME49_222900

63. L-Serine + L-Homocysteine <=> L-Cystathionine + H2O (R01290__in), EC 4.2.1.22
   L-Serine + L-Homocysteine <-> H2O + L-Cystathionine  (inside)
   Genes: TGME49_259180 or TGME49_278910

64. ATP + 3-Phospho-D-glycerate <=> ADP + 3-Phospho-D-glyceroyl phosphate (R01512__in), EC 2.7.2.3
   ATP + 3-Phospho-D-glycerate <-> ADP + 3-Phospho-D-glyceroyl phosphate  (inside)
   Genes: PGKII or PGKI

65. D-Glyceraldehyde 3-phosphate + Orthophosphate + NAD+ <=> 3-Phospho-D-glyceroyl phosphate + NADH + H+ (R01061__in), EC 1.2.1.59, 1.2.1.12
   NAD+ + Orthophosphate + D-Glyceraldehyde 3-phosphate <-> H+ + NADH + 3-Phospho-D-glyceroyl phosphate  (inside)
   Genes: GAPDH2 or GAPDH1

66. (9Z,15Z)-(13S)-12,13-Epoxyoctadeca-9,11,15-trienoic acid + H2O <=> 9-Hydroxy-12-oxo-10(E),15(Z)-octadecadienoic acid (R12140__in)
   H2O + (9Z,15Z)-(13S)-12,13-Epoxyoctadeca-9,11,15-trienoic acid <-> 9-Hydroxy-12-oxo-10(E),15(Z)-octadecadienoic acid  (inside)

67. Tetrangomycin <=> Tetrangulol + H2O (R06650__in)
   Tetrangomycin <-> H2O + Tetrangulol  (inside)

68. Very-long-chain (3R)-3-hydroxyacyl-CoA <=> Very-long-chain trans-2,3-dehydroacyl-CoA + H2O (R10827__in), EC 4.2.1.134
   Very-long-chain (3R)-3-hydroxyacyl-CoA <-> H2O + Very-long-chain trans-2,3-dehydroacyl-CoA  (inside)
   Genes: TGME49_311290

69. Very-long-chain acyl-CoA + NADP+ <=> Very-long-chain trans-2,3-dehydroacyl-CoA + NADPH + H+ (R10828__in), EC 1.3.1.93
   Very-long-chain acyl-CoA + NADP+ <-> H+ + Very-long-chain trans-2,3-dehydroacyl-CoA + NADPH  (inside)
   Genes: TGME49_285240

70. 2 L-Arginine + 4 Oxygen + 3 NADPH + 3 H+ <=> 2 Nitric oxide + 2 L-Citrulline + 3 NADP+ + 4 H2O (R00557__in), EC 1.14.13.39
   2 L-Arginine + 4 Oxygen + 3 H+ + 3 NADPH <-> 4 H2O + 2 Nitric oxide + 3 NADP+ + 2 L-Citrulline  (inside)
   Genes: TGME49_259920 or TGME49_260210

71. Starch + Orthophosphate <=> Amylose + D-Glucose 1-phosphate (R02111__in), EC 2.4.1.1
   Orthophosphate + Starch <-> D-Glucose 1-phosphate + Amylose  (inside)
   Genes: TGME49_310670

72. UTP + D-Glucose 1-phosphate <=> Diphosphate + UDP-glucose (R00289__in), EC 2.7.7.64, 2.7.7.9
   D-Glucose 1-phosphate + UTP <-> Diphosphate + UDP-glucose  (inside)
   Genes: TGME49_218200

73. UDP-glucose + H2O <=> UMP + D-Glucose 1-phosphate (R00287__in), EC 3.6.1.9, 3.6.1.8, 3.6.1.45
   H2O + UDP-glucose <-> D-Glucose 1-phosphate + UMP  (inside)
   Genes: TGME49_202300

74. D-Glucose 1-phosphate <=> alpha-D-Glucose 6-phosphate (R00959__in), EC 5.4.2.2, 5.4.2.5
   D-Glucose 1-phosphate <-> alpha-D-Glucose 6-phosphate  (inside)
   Genes: GPM2

75. alpha-D-Glucose 6-phosphate <=> beta-D-Glucose 6-phosphate (R02739__in), EC 5.3.1.9, 5.1.3.15
   alpha-D-Glucose 6-phosphate <-> beta-D-Glucose 6-phosphate  (inside)
   Genes: GPI

76. beta-D-Glucose 6-phosphate <=> beta-D-Fructose 6-phosphate (R03321__in), EC 5.3.1.9
   beta-D-Glucose 6-phosphate <-> beta-D-Fructose 6-phosphate  (inside)
   Genes: GPI

77. Diphosphate + beta-D-Fructose 6-phosphate <=> Orthophosphate + beta-D-Fructose 1,6-bisphosphate (R02073__in), EC 2.7.1.90
   Diphosphate + beta-D-Fructose 6-phosphate <-> beta-D-Fructose 1,6-bisphosphate + Orthophosphate  (inside)
   Genes: TGME49_240890 or PFKII or TGME49_281400

78. beta-D-Fructose 1,6-bisphosphate <=> Glycerone phosphate + D-Glyceraldehyde 3-phosphate (R01070__in), EC 4.1.2.13
   beta-D-Fructose 1,6-bisphosphate <-> Glycerone phosphate + D-Glyceraldehyde 3-phosphate  (inside)
   Genes: TGME49_321900 or TGME49_236050 or TGME49_236040

79. D-Glyceraldehyde 3-phosphate <=> Glycerone phosphate (R01015__in), EC 5.3.1.1
   D-Glyceraldehyde 3-phosphate <-> Glycerone phosphate  (inside)
   Genes: TPI-II or TPI-I

80. sn-Glycerol 3-phosphate + FAD <=> Glycerone phosphate + FADH2 (R00848__in), EC 1.1.5.3
   sn-Glycerol 3-phosphate + FAD <-> Glycerone phosphate + FADH2  (inside)
   Genes: TGME49_263730

81. sn-Glycerol 3-phosphate + NAD+ <=> Glycerone phosphate + NADH + H+ (R00842__in), EC 1.1.1.8, 1.1.1.94
   sn-Glycerol 3-phosphate + NAD+ <-> H+ + Glycerone phosphate + NADH  (inside)
   Genes: TGME49_210260 or TGME49_307570

82. Pyruvate + D-Glyceraldehyde 3-phosphate <=> 1-Deoxy-D-xylulose 5-phosphate + CO2 (R05636__in), EC 2.2.1.7
   Pyruvate + D-Glyceraldehyde 3-phosphate <-> 1-Deoxy-D-xylulose 5-phosphate + CO2  (inside)
   Genes: TGME49_208820

83. 2-C-Methyl-D-erythritol 4-phosphate + NADP+ <=> 1-Deoxy-D-xylulose 5-phosphate + NADPH + H+ (R05688__in), EC 1.1.1.267
   2-C-Methyl-D-erythritol 4-phosphate + NADP+ <-> H+ + NADPH + 1-Deoxy-D-xylulose 5-phosphate  (inside)
   Genes: TGME49_214850

84. Sedoheptulose 7-phosphate + D-Glyceraldehyde 3-phosphate <=> D-Erythrose 4-phosphate + beta-D-Fructose 6-phosphate (R01827__in), EC 2.2.1.2
   Sedoheptulose 7-phosphate + D-Glyceraldehyde 3-phosphate <-> beta-D-Fructose 6-phosphate + D-Erythrose 4-phosphate  (inside)
   Genes: TGME49_229360

85. beta-D-Fructose 6-phosphate + D-Glyceraldehyde 3-phosphate <=> D-Erythrose 4-phosphate + D-Xylulose 5-phosphate (R01830__in), EC 2.2.1.1
   beta-D-Fructose 6-phosphate + D-Glyceraldehyde 3-phosphate <-> D-Xylulose 5-phosphate + D-Erythrose 4-phosphate  (inside)
   Genes: TGME49_318310

86. D-Ribulose 5-phosphate <=> D-Xylulose 5-phosphate (R01529__in), EC 5.1.3.1
   D-Ribulose 5-phosphate <-> D-Xylulose 5-phosphate  (inside)
   Genes: TGME49_247670

87. Sedoheptulose 7-phosphate + D-Glyceraldehyde 3-phosphate <=> D-Ribose 5-phosphate + D-Xylulose 5-phosphate (R01641__in), EC 2.2.1.1
   Sedoheptulose 7-phosphate + D-Glyceraldehyde 3-phosphate <-> D-Xylulose 5-phosphate + D-Ribose 5-phosphate  (inside)
   Genes: TGME49_318310

88. D-Ribose 5-phosphate <=> D-Ribulose 5-phosphate (R01056__in), EC 5.3.1.6
   D-Ribose 5-phosphate <-> D-Ribulose 5-phosphate  (inside)
   Genes: TGME49_239310

89. 6-Phospho-D-gluconate + NADP+ <=> D-Ribulose 5-phosphate + CO2 + NADPH + H+ (R01528__in), EC 1.1.1.44, 1.1.1.351
   NADP+ + 6-Phospho-D-gluconate <-> H+ + NADPH + D-Ribulose 5-phosphate + CO2  (inside)
   Genes: TGME49_307850 or TGME49_242600

90. Aminofructose 6-phosphate + D-Ribose 5-phosphate <=> Iminoerythrose 4-phosphate + Sedoheptulose 7-phosphate (R06590__in), EC 2.2.1.1
   Aminofructose 6-phosphate + D-Ribose 5-phosphate <-> Iminoerythrose 4-phosphate + Sedoheptulose 7-phosphate  (inside)
   Genes: TGME49_318310

91. ATP + D-Ribose 5-phosphate <=> AMP + 5-Phospho-alpha-D-ribose 1-diphosphate (R01049__in), EC 2.7.6.1
   ATP + D-Ribose 5-phosphate <-> AMP + 5-Phospho-alpha-D-ribose 1-diphosphate  (inside)
   Genes: TGME49_220100 or TGME49_284580

92. Xanthosine 5'-phosphate + Diphosphate <=> Xanthine + 5-Phospho-alpha-D-ribose 1-diphosphate (R02142__in), EC 2.4.2.8, 2.4.2.22
   Diphosphate + Xanthosine 5'-phosphate <-> Xanthine + 5-Phospho-alpha-D-ribose 1-diphosphate  (inside)
   Genes: HXGPRT or HXGPRT

93. Xanthosine + Orthophosphate <=> Xanthine + alpha-D-Ribose 1-phosphate (R02297__in), EC 2.4.2.1
   Xanthosine + Orthophosphate <-> Xanthine + alpha-D-Ribose 1-phosphate  (inside)
   Genes: PNP or TGME49_310640

94. beta-D-Fructose 1,6-bisphosphate + H2O <=> beta-D-Fructose 6-phosphate + Orthophosphate (R04780__in), EC 3.1.3.11
   H2O + beta-D-Fructose 1,6-bisphosphate <-> beta-D-Fructose 6-phosphate + Orthophosphate  (inside)
   Genes: TGME49_205380 or TGME49_247510

95. alpha-D-Glucose 6-phosphate <=> beta-D-Fructose 6-phosphate (R02740__in), EC 5.3.1.9
   alpha-D-Glucose 6-phosphate <-> beta-D-Fructose 6-phosphate  (inside)
   Genes: GPI

96. D-Mannose 6-phosphate <=> beta-D-Fructose 6-phosphate (R01819__in), EC 5.3.1.8
   D-Mannose 6-phosphate <-> beta-D-Fructose 6-phosphate  (inside)
   Genes: TGME49_260140

97. beta-D-Glucose 6-phosphate + NADP+ <=> D-Glucono-1,5-lactone 6-phosphate + NADPH + H+ (R02736__in), EC 1.1.1.49, 1.1.1.363
   beta-D-Glucose 6-phosphate + NADP+ <-> D-Glucono-1,5-lactone 6-phosphate + H+ + NADPH  (inside)
   Genes: TGME49_294200

98. ATP + beta-D-Glucose <=> ADP + beta-D-Glucose 6-phosphate (R01600__in), EC 2.7.1.2, 2.7.1.1
   ATP + beta-D-Glucose <-> beta-D-Glucose 6-phosphate + ADP  (inside)
   Genes: TGME49_265450

99. ATP + alpha-D-Glucose <=> ADP + alpha-D-Glucose 6-phosphate (R01786__in), EC 2.7.1.2, 2.7.1.1
   alpha-D-Glucose + ATP <-> ADP + alpha-D-Glucose 6-phosphate  (inside)
   Genes: TGME49_265450

100. UDP-glucose + alpha-D-Glucose 6-phosphate <=> UDP + alpha,alpha'-Trehalose 6-phosphate (R02737__in), EC 2.4.1.15
   alpha-D-Glucose 6-phosphate + UDP-glucose <-> alpha,alpha'-Trehalose 6-phosphate + UDP  (inside)
   Genes: TGME49_297720

101. D-Glucose 1-phosphate <=> D-Glucose 6-phosphate (R08639__in), EC 5.4.2.2, 5.4.2.5
   D-Glucose 1-phosphate <-> D-Glucose 6-phosphate  (inside)
   Genes: GPM2

102. ATP + D-Glucose <=> ADP + D-Glucose 6-phosphate (R00299__in), EC 2.7.1.2, 2.7.1.1
   ATP + D-Glucose <-> D-Glucose 6-phosphate + ADP  (inside)
   Genes: TGME49_265450

103. D-Glucose 6-phosphate <=> D-Fructose 6-phosphate (R00771__in), EC 5.3.1.9
   D-Glucose 6-phosphate <-> D-Fructose 6-phosphate  (inside)
   Genes: GPI